AGORA2 Acinetobacter baumannii WC A 694: Unassigned
Organism: Acinetobacter baumannii WC A 694
5 reactions and 5 genes.

- ATP + H+ + Propionate -> Propinol adenylate + Diphosphate in the cytosol. Propanoate:CoA ligase (AMP-forming) irreversible, encoded by ACINWCA694_RS11965.
- Propinol adenylate + CoA <-> AMP + H+ + Propanoyl-CoA in the cytosol. Propinol Adenylate:Coa Ligase (AMP-Forming) Ec:6.2.1.17 Ec:6.2.1.1, encoded by ACINWCA694_RS11965.
- ATP + D-glycerate -> 3-Phospho-D-glycerate + ADP + H+ in the cytosol. ATP:(R)-Glycerate 3-Phosphotransferase Ec:2.7.1.31, encoded by ACINWCA694_RS17305 or ACINWCA694_RS22360.
- Isocitrate + NADP+ <-> oxalatosuccinate(3-) + H+ + NADPH in the cytosol. Isocitrate:NADP+ Oxidoreductase (Decarboxylating) Ec:1.1.1.42, encoded by ACINWCA694_RS21715 or ACINWCA694_RS21725.
- oxalatosuccinate(3-) + H+ -> 2-Oxoglutarate + CO2 in the cytosol. Oxalosuccinate:NADP+ Oxidoreductase (Decarboxylating) Ec:1.1.1.42, encoded by ACINWCA694_RS21715 or ACINWCA694_RS21725.